Oxidative Phosphorylation in [Enterobacter] lignolyticus SCF1
Subsystem of KBase model GCF_000164865.1, a genome-scale metabolic model of [Enterobacter] lignolyticus SCF1. It holds 20 reactions and 56 genes.
The model file names no subsystems; reactions are grouped by the subsystem or pathway that their identifiers have in BiGG, VMH, KEGG or MetaCyc, so a group may be only a fragment of its pathway.

- 2 H+ [cytosol] + H2 [cytosol] + Ubiquinone-8 [cytosol] => 2 H+ [extracellular space] + Ubiquinol-8 [cytosol]. hydrogenase (ubiquinone-8: 2 protons) (EC 1.18.99.1), encoded by (ENTCL_RS12285 and ENTCL_RS12270) or (ENTCL_RS04935 and ENTCL_RS04920 and ENTCL_RS04910 and ENTCL_RS04915 and ENTCL_RS15360 and ENTCL_RS11915 and ENTCL_RS04930 and ENTCL_RS04925).
- FADH2 + Ubiquinone-8 => FAD + H+ + Ubiquinol-8 in the cytosol. succinate dehyrdogenase, encoded by (ENTCL_RS15430 and ENTCL_RS19960 and ENTCL_RS19965 and ENTCL_RS15425) or ENTCL_RS15440 or ENTCL_RS15435.
- H2O [cytosol] + D-Glucose [cytosol] + Ubiquinone-8 [extracellular space] => H+ [cytosol] + GLCN [cytosol] + Ubiquinol-8 [extracellular space]. Glucose dehydrogenase (ubiquinone-8 as acceptor), encoded by ENTCL_RS17990.
- NADH [cytosol] + NADP [cytosol] + 2 H+ [extracellular space] <=> NAD [cytosol] + NADPH [cytosol] + 2 H+ [cytosol]. NAD(P) transhydrogenase (EC 1.6.1.1), encoded by (ENTCL_RS11190 and ENTCL_RS11195) or ENTCL_RS21495.
- L-Lactate + Ubiquinone-8 => Pyruvate + Ubiquinol-8 in the cytosol. lactate oxidation (EC 1.1.2.3), encoded by ENTCL_RS00695.
- Formate [cytosol] + 3 H+ [cytosol] + Ubiquinone-8 [cytosol] => CO2 [cytosol] + 2 H+ [extracellular space] + Ubiquinol-8 [cytosol]. formate dehydrogenase (quinone-8: 2 protons) (EC 1.2.2.1), encoded by ENTCL_RS21905 and ENTCL_RS20410 and ENTCL_RS11700 and ENTCL_RS21915 and ENTCL_RS21910 and ENTCL_RS20415 and ENTCL_RS11705 and ENTCL_RS11710 and ENTCL_RS21920 and ENTCL_RS11695.
- 2 H+ [cytosol] + Nitrate [cytosol] + Ubiquinol-8 [cytosol] => H2O [cytosol] + 2 H+ [extracellular space] + Nitrite [cytosol] + Ubiquinone-8 [cytosol]. Nitrate reductase (Ubiquinol-8) (EC 1.7.99.4), encoded by ENTCL_RS10285 and ENTCL_RS11740 and ENTCL_RS11750 and ENTCL_RS10280 and ENTCL_RS10275 and ENTCL_RS11735 and ENTCL_RS10270 and ENTCL_RS11745.
- 2 H+ [cytosol] + Nitrate [cytosol] + Menaquinol 8 [cytosol] <=> H2O [cytosol] + 2 H+ [extracellular space] + Nitrite [cytosol] + Menaquinone 8 [cytosol]. Nitrate reductase (Menaquinol-8), encoded by ENTCL_RS01810 or (ENTCL_RS10285 and ENTCL_RS11740 and ENTCL_RS11750 and ENTCL_RS10280 and ENTCL_RS10275 and ENTCL_RS10270 and ENTCL_RS11735 and ENTCL_RS11745).
- H+ + (CH3)3NO + Menaquinol 8 <=> H2O + (CH3)3N + Menaquinone 8 in the cytosol. Trimethylamine N-oxide reductase (menaquinol 8), encoded by ENTCL_RS14390 and ENTCL_RS14365 and ENTCL_RS14385 and ENTCL_RS14370 and ENTCL_RS14380.
- H+ + (CH3)3NO + 2-Demethylmenaquinol 8 <=> H2O + (CH3)3N + 2-Demethylmenaquinone 8 in the cytosol. Trimethylamine N-oxide reductase (demethylmenaquinol 8), encoded by ENTCL_RS14390 and ENTCL_RS14365 and ENTCL_RS14385 and ENTCL_RS14370 and ENTCL_RS14380.
- NADH + H+ + 2-Demethylmenaquinone 8 => NAD + 2-Demethylmenaquinol 8 in the cytosol. quinone reductase (EC 1.6.5.2, 1.6.5.3), encoded by ENTCL_RS13345.
- DMSO + 2-Demethylmenaquinol 8 <=> H2O + Methyl sulfide + 2-Demethylmenaquinone 8 in the cytosol. Dimethyl sulfoxide reductase (Demethylmenaquinol 8), encoded by ENTCL_RS14390 and ENTCL_RS14365 and ENTCL_RS14385 and ENTCL_RS14370 and ENTCL_RS14380.
- DMSO + Menaquinol 8 <=> H2O + Methyl sulfide + Menaquinone 8 in the cytosol. Dimethyl sulfoxide reductase (Menaquinol 8), encoded by ENTCL_RS14390 and ENTCL_RS14365 and ENTCL_RS14385 and ENTCL_RS14370 and ENTCL_RS14380.
- NADH + H+ + Menaquinone 8 => NAD + Menaquinol 8 in the cytosol. NADH dehydrogenase (menaquinone-8 & 0 protons) (EC 1.6.5.3), encoded by ENTCL_RS13345.
- 0.5 O2 [cytosol] + 2 H+ [cytosol] + Menaquinol 8 [cytosol] => H2O [cytosol] + 2 H+ [extracellular space] + Menaquinone 8 [cytosol]. cytochrome oxidase bd (menaquinol-8: 2 protons), encoded by ENTCL_RS16815 or (ENTCL_RS11915 and ENTCL_RS15360) or ENTCL_RS16825 or (ENTCL_RS15355 and ENTCL_RS11920) or ENTCL_RS15440 or ENTCL_RS16830 or ENTCL_RS16820.
- Glycerol-3-phosphate + Menaquinone 8 => Glycerone-phosphate + Menaquinol 8 in the cytosol. glycerol-3-phosphate dehydrogenase (menaquinone-8) (EC 1.1.99.5), encoded by ENTCL_RS01570 or (ENTCL_RS07370 and ENTCL_RS07365).
- L-Lactate + Menaquinone 8 => Pyruvate + Menaquinol 8 in the cytosol. L-Lactate dehydrogenase (menaquinone) (EC 1.1.2.3), encoded by ENTCL_RS00695.
- 2 H+ [cytosol] + H2 [cytosol] + Menaquinone 8 [cytosol] => 2 H+ [extracellular space] + Menaquinol 8 [cytosol]. Hydrogenase (menaquinone8: 2 protons) (EC 1.18.99.1), encoded by ENTCL_RS12285 and ENTCL_RS12270.
- 2 H+ [cytosol] + H2 [cytosol] + 2-Demethylmenaquinone 8 [cytosol] => 2 H+ [extracellular space] + 2-Demethylmenaquinol 8 [cytosol]. Hydrogenase (Demethylmenaquinone-8: 2 protons) (EC 1.18.99.1), encoded by ENTCL_RS12285 and ENTCL_RS12270.
- crotonobetaine + Carnitinyl-CoA => Carnitine + crotonobetainyl-CoA in the cytosol. crotonobetainyl-CoA: carnitine CoA transferase, encoded by ENTCL_RS12325.

Genes: ENTCL_RS12285, ENTCL_RS12270, ENTCL_RS04935, ENTCL_RS04920, ENTCL_RS04910, ENTCL_RS04915, ENTCL_RS15360, ENTCL_RS11915, ENTCL_RS04930, ENTCL_RS04925, ENTCL_RS15430, ENTCL_RS19960, ENTCL_RS19965, ENTCL_RS15425, ENTCL_RS15440, ENTCL_RS15435, ENTCL_RS14390, ENTCL_RS14365, ENTCL_RS14385, ENTCL_RS14370, ENTCL_RS14380, ENTCL_RS13345, ENTCL_RS17990, ENTCL_RS11190, ENTCL_RS11195, ENTCL_RS21495, ENTCL_RS00695, ENTCL_RS21905, ENTCL_RS20410, ENTCL_RS11700, ENTCL_RS21915, ENTCL_RS21910, ENTCL_RS20415, ENTCL_RS11705, ENTCL_RS11710, ENTCL_RS21920, ENTCL_RS11695, ENTCL_RS01570, ENTCL_RS07370, ENTCL_RS07365, ENTCL_RS01810, ENTCL_RS10285, ENTCL_RS11740, ENTCL_RS11750, ENTCL_RS10280, ENTCL_RS10275, ENTCL_RS10270, ENTCL_RS11735, ENTCL_RS11745, ENTCL_RS16815, ENTCL_RS16825, ENTCL_RS15355, ENTCL_RS11920, ENTCL_RS16830, ENTCL_RS16820, ENTCL_RS12325